Lactobacillus plantarum strain P73 (Tjmoutinho/Lactobacillus): D-Glutamine and D-glutamate metabolism
Organism: Lactiplantibacillus plantarum
3 reactions and 3 genes.
The model file names no subsystems; reactions are grouped by the subsystem or pathway that their identifiers have in BiGG, VMH, KEGG or MetaCyc, so a group may be only a fragment of its pathway.

1. glutamate racemase, EC 5.1.1.3
   L-Glutamate <-> D-Glutamate  (cytosol)
   Genes: 1590_._334_._peg_._1283 or 1590_._334_._peg_._2806

2. UDP-N-acetylmuramoyl-L-alanine:D-glutamate ligase(ADP-forming), EC 6.3.2.9
   ATP + D-Glutamate + UDP-N-acetylmuramoyl-L-alanine -> ADP + Phosphate + H+ + UDP-N-acetylmuramoyl-L-alanyl-D-glutamate  (cytosol)
   Genes: 1590_._334_._peg_._2796

3. UDP-N-acetylmuramate:L-alanine ligase (ADP-forming), EC 6.3.2.8
   ATP + L-Alanine + UDP-MurNAc -> ADP + Phosphate + H+ + UDP-N-acetylmuramoyl-L-alanine  (cytosol)